One subsystem of FNEF8-bin_29_2 (celawson87/reverseEcology), a genome-scale metabolic model of an organism or community that the file does not name: 26 reactions and 36 genes.
The model file names no subsystems; reactions are grouped by the subsystem or pathway that their identifiers have in BiGG, VMH, KEGG or MetaCyc, so a group may be only a fragment of its pathway.

1. ATP:L-aspartate 4-phosphotransferase, EC 2.7.2.4
   ATP + L-Aspartate <=> ADP + 4-Phospho-L-aspartate  (cytosol)
   Genes: FNEF8-bin_29_2_CDS_3891 or FNEF8-bin_29_2_CDS_3636

2. L-Aspartate-4-semialdehyde:NADP+ oxidoreductase (phosphorylating), EC 1.2.1.11
   NADPH + H+ + 4-Phospho-L-aspartate => NADP + Phosphate + L-Aspartate4-semialdehyde  (cytosol)
   Genes: FNEF8-bin_29_2_CDS_3890 or FNEF8-bin_29_2_CDS_3890

3. L-Homoserine:NAD+ oxidoreductase, EC 1.1.1.3
   NAD + L-Homoserine <=> NADH + H+ + L-Aspartate4-semialdehyde  (cytosol)
   Genes: FNEF8-bin_29_2_CDS_4492 or FNEF8-bin_29_2_CDS_4492

4. L-Homoserine:NADP+ oxidoreductase, EC 1.1.1.3
   NADP + L-Homoserine <=> NADPH + H+ + L-Aspartate4-semialdehyde  (cytosol)
   Genes: FNEF8-bin_29_2_CDS_4492 or FNEF8-bin_29_2_CDS_4492

5. ATP:L-homoserine O-phosphotransferase, EC 2.7.1.39
   ATP + L-Homoserine <=> ADP + H+ + O-Phospho-L-homoserine  (cytosol)
   Genes: FNEF8-bin_29_2_CDS_4490

6. O phospho L homoserine phosphate lyase adding waterL threonine forming, EC 4.2.3.1, 4.2.99.2
   H2O + O-Phospho-L-homoserine => Phosphate + L-Threonine  (cytosol)
   Genes: FNEF8-bin_29_2_CDS_4491

7. L threonine ammonia lyase 2 oxobutanoate forming, EC 4.3.1.19
   L-Threonine => NH3 + 2-Oxobutyrate  (cytosol)
   Genes: FNEF8-bin_29_2_CDS_3546

8. L-Threonine:NAD+ oxidoreductase, EC 1.1.1.103
   NAD + L-Threonine <=> NADH + H+ + L-2-Amino-acetoacetate  (cytosol)
   Genes: FNEF8-bin_29_2_CDS_2621 or FNEF8-bin_29_2_CDS_2621

9. L threonine acetaldehyde lyase glycine forming, EC 4.1.2.5
   L-Threonine <=> Glycine + Acetaldehyde  (cytosol)
   Genes: FNEF8-bin_29_2_CDS_2948

10. 5,10-Methylenetetrahydrofolate:glycine hydroxymethyltransferase, EC 2.1.2.1
   H2O + Glycine + 5-10-Methylenetetrahydrofolate <=> L-Serine + Tetrahydrofolate  (cytosol)
   Genes: FNEF8-bin_29_2_CDS_2697

11. L-serine ammonia-lyase, EC 4.2.1.13, 4.3.1.17, 4.3.1.19
   L-Serine => NH3 + Pyruvate  (cytosol)
   Genes: FNEF8-bin_29_2_CDS_3721 and FNEF8-bin_29_2_CDS_3721

12. L serine hydro lyase adding hydrogen sulfide L cysteine forming, EC 4.2.1.22
   L-Serine + H+ + H2S <=> H2O + L-Cysteine  (cytosol)
   Genes: FNEF8-bin_29_2_CDS_3355

13. L serine hydro lyase adding 1 C indol 3 ylglycerol 3 phosphate L tryptophan and glyceraldehyde 3 phosphate forming, EC 4.2.1.20
   L-Serine + Indoleglycerol phosphate => H2O + L-Tryptophan + Glyceraldehyde3-phosphate  (cytosol)
   Genes: (FNEF8-bin_29_2_CDS_4185 and FNEF8-bin_29_2_CDS_4184) or FNEF8-bin_29_2_CDS_4683

14. S aminomethyldihydrolipoylprotein 6S tetrahydrofolate aminomethyltransferase ammonia forming, EC 2.1.2.10
   Tetrahydrofolate + S-Aminomethyldihydrolipoylprotein => NH3 + 5-10-Methylenetetrahydrofolate + Dihydrolipolprotein  (cytosol)
   Genes: (FNEF8-bin_29_2_CDS_3474 and FNEF8-bin_29_2_CDS_3475) or FNEF8-bin_29_2_CDS_2710

15. dihydrolipoylprotein:NAD+ oxidoreductase, EC 1.8.1.4
   NAD + Dihydrolipolprotein <=> NADH + H+ + Lipoylprotein  (cytosol)
   Genes: FNEF8-bin_29_2_CDS_3828 or (FNEF8-bin_29_2_CDS_3474 and FNEF8-bin_29_2_CDS_3473) or FNEF8-bin_29_2_CDS_3474

16. glycine lipoylprotein oxidoreductase decarboxylating and acceptor aminomethylating, EC 1.4.4.2
   Glycine + H+ + Lipoylprotein => CO2 + S-Aminomethyldihydrolipoylprotein  (cytosol)
   Genes: FNEF8-bin_29_2_CDS_3473

17. L-Arginine:glycine amidinotransferase, EC 2.1.4.1
   Glycine + L-Arginine <=> Ornithine + Glycocyamine  (cytosol)
   Genes: FNEF8-bin_29_2_CDS_3498

18. O phospho L serine phosphohydrolase, EC 3.1.3.3
   H2O + phosphoserine => Phosphate + L-Serine  (cytosol)
   Genes: FNEF8-bin_29_2_CDS_3289

19. rxn12191, EC 1.1.1.-, 1.1.1.1
   NADP + Choline <=> NADPH + H+ + Betaine aldehyde  (cytosol)
   Genes: FNEF8-bin_29_2_CDS_4067 or FNEF8-bin_29_2_CDS_3729 or FNEF8-bin_29_2_CDS_4117 or FNEF8-bin_29_2_CDS_4078

20. choline dehydrogenase, EC 1.1.1.1
   NAD + Choline <=> NADH + H+ + Betaine aldehyde  (cytosol)
   Genes: FNEF8-bin_29_2_CDS_3433 or (FNEF8-bin_29_2_CDS_4078 or FNEF8-bin_29_2_CDS_3729 or FNEF8-bin_29_2_CDS_4117 or FNEF8-bin_29_2_CDS_4067)

21. L cystathionine cysteine lyase deaminating 2 oxobutanoate forming, EC 4.4.1.1
   H2O + Cystathionine => NH3 + L-Cysteine + 2-Oxobutyrate  (cytosol)
   Genes: FNEF8-bin_29_2_CDS_3356

22. Creatine amidinohydrolase, EC 3.5.3.3
   H2O + Creatine <=> Urea + Sarcosine  (cytosol)
   Genes: FNEF8-bin_29_2_CDS_4619 or FNEF8-bin_29_2_CDS_4303 or FNEF8-bin_29_2_CDS_4538

23. 3-Phosphoserine:2-oxoglutarate aminotransferase, EC 2.6.1.52
   2-Oxoglutarate + phosphoserine <=> L-Glutamate + 3-Phosphonooxypyruvate  (cytosol)
   Genes: FNEF8-bin_29_2_CDS_2572

24. 3-Phospho-D-glycerate:NAD+ 2-oxidoreductase, EC 1.1.1.95
   NAD + 3-Phosphoglycerate <=> NADH + H+ + 3-Phosphonooxypyruvate  (cytosol)
   Genes: FNEF8-bin_29_2_CDS_4058 or FNEF8-bin_29_2_CDS_3266

25. ATP:(R)-glycerate 3-phosphotransferase, EC 2.7.1.31
   ATP + Glycerate <=> ADP + H+ + 3-Phosphoglycerate  (cytosol)
   Genes: FNEF8-bin_29_2_CDS_4500

26. D-Glycerate-3-phosphate phosphohydrolase, EC 3.1.3.38
   H2O + 3-Phosphoglycerate <=> Phosphate + Glycerate  (cytosol)
   Genes: FNEF8-bin_29_2_CDS_3956

Subsystem: Glycine, serine and threonine metabolism